Model Exported from COBRA Toolbox (cnapy-org/CNApy-projects): Membrane Lipid Metabolism
Organism: Escherichia coli str. K-12 substr. MG1655
31 reactions and 12 genes.
The model file names no subsystems; reactions are grouped by the subsystem or pathway that their identifiers have in BiGG, VMH, KEGG or MetaCyc, so a group may be only a fragment of its pathway.

1. Acetyl-CoA C-acetyltransferase (ACACT1r), EC 2.3.1.9
   2 Acetyl-CoA ⇌ Acetoacetyl-CoA + Coenzyme A  (cytoplasm)
   Genes: atoB [b2224] or fadI [b2342] or fadA [b3845]
   Rhea 21038, 21037; KEGG R00238; MetaNetX MNXR95194

2. 3-hydroxyacyl-CoA dehydrogenase (acetoacetyl-CoA) (HACD1), EC 1.1.1.35
   Acetoacetyl-CoA + H+ + Nicotinamide adenine dinucleotide - reduced ⇌ (S)-3-Hydroxybutanoyl-CoA + Nicotinamide adenine dinucleotide  (cytoplasm)
   Genes: fadB [b3846] or fadJ [b2341]
   Rhea 30801, 30802; KEGG R01975; MetaNetX MNXR100541

3. 3-hydroxyacyl-CoA dehydratase (3-hydroxybutanoyl-CoA) (ECOAH1), EC 4.2.1.150, 4.2.1.17, 4.2.1.55
   (S)-3-Hydroxybutanoyl-CoA ⇌ Crotonoyl-CoA + H2O  (cytoplasm)
   Genes: fadB [b3846] or fadJ [b2341]
   Rhea 26559, 26558; KEGG R03026; MetaNetX MNXR97883

4. Acyl-CoA dehydrogenase (butanoyl-CoA) (ACOAD1f), EC 1.3.99.3, 1.3.8.1, 1.3.99.-, 1.3.3.6, 1.3.8.7
   Flavin adenine dinucleotide oxidized + Butanoyl-CoA ⇌ Flavin adenine dinucleotide reduced + Crotonoyl-CoA  (cytoplasm)
   Genes: fadE [b0221]
   Rhea 24006, 30733; KEGG R01175; MetaNetX MNXR95302

5. Acetyl-CoA C-acyltransferase (butanoyl-CoA) (r) (ACACT2r), EC 2.3.1.9, 2.3.1.16
   Acetyl-CoA + Butanoyl-CoA ⇌ 3-Oxohexanoyl-CoA + Coenzyme A  (cytoplasm)
   Genes: fadI [b2342] or fadA [b3845]
   Rhea 31114, 31113; KEGG R01177; MetaNetX MNXR95196

6. 3-hydroxyacyl-CoA dehydrogenase (3-oxohexanoyl-CoA) (HACD2), EC 1.1.1.35, 1.1.1.211
   3-Oxohexanoyl-CoA + H+ + Nicotinamide adenine dinucleotide - reduced ⇌ (S)-3-Hydroxyhexanoyl-CoA + Nicotinamide adenine dinucleotide  (cytoplasm)
   Genes: fadB [b3846] or fadJ [b2341]
   Rhea 31145, 31144; KEGG R04748; MetaNetX MNXR100543

7. 3-hydroxyacyl-CoA dehydratase (3-hydroxyhexanoyl-CoA) (ECOAH2), EC 4.2.1.17, 4.2.1.74
   (S)-3-Hydroxyhexanoyl-CoA ⇌ H2O + Trans-Hex-2-enoyl-CoA  (cytoplasm)
   Genes: fadB [b3846] or fadJ [b2341]
   Rhea 30548, 30547; KEGG R04749; MetaNetX MNXR97886

8. Acyl-CoA dehydrogenase (hexanoyl-CoA) (ACOAD2f), EC 1.3.99.3
   Flavin adenine dinucleotide oxidized + Hexanoyl-CoA (n-C6:0CoA) ⇌ Flavin adenine dinucleotide reduced + Trans-Hex-2-enoyl-CoA  (cytoplasm)
   Genes: fadE [b0221]
   MetaNetX MNXR95303

9. Acetyl-CoA C-acyltransferase (hexanoyl-CoA) (r) (ACACT3r), EC 2.3.1.9
   Acetyl-CoA + Hexanoyl-CoA (n-C6:0CoA) ⇌ 3-Oxooctanoyl-CoA + Coenzyme A  (cytoplasm)
   Genes: fadI [b2342] or fadA [b3845]
   MetaNetX MNXR95197

10. 3-hydroxyacyl-CoA dehydrogenase (3-oxooctanoyl-CoA) (HACD3), EC 1.1.1.35, 1.1.1.211
   3-Oxooctanoyl-CoA + H+ + Nicotinamide adenine dinucleotide - reduced ⇌ (S)-3-Hydroxyoctanoyl-CoA + Nicotinamide adenine dinucleotide  (cytoplasm)
   Genes: fadB [b3846] or fadJ [b2341]
   Rhea 31196, 31198; KEGG R04745; MetaNetX MNXR100544

11. 3-hydroxyacyl-CoA dehydratase (3-hydroxyoctanoyl-CoA) (ECOAH3), EC 4.2.1.17, 4.2.1.74
   (S)-3-Hydroxyoctanoyl-CoA ⇌ H2O + Trans-Oct-2-enoyl-CoA  (cytoplasm)
   Genes: fadB [b3846] or fadJ [b2341]
   Rhea 31202, 31200; KEGG R04746; MetaNetX MNXR97888

12. Acyl-CoA dehydrogenase (octanoyl-CoA) (ACOAD3f), EC 1.3.99.3, 1.3.99.-, 1.3.3.6, 1.3.8.8, 1.3.8.7
   Flavin adenine dinucleotide oxidized + Octanoyl-CoA (n-C8:0CoA) ⇌ Flavin adenine dinucleotide reduced + Trans-Oct-2-enoyl-CoA  (cytoplasm)
   Genes: fadE [b0221]
   Rhea 48182, 30945; KEGG R03777; MetaNetX MNXR95304

13. Acetyl-CoA C-acyltransferase (octanoyl-CoA) (r) (ACACT4r), EC 2.3.1.9, 2.3.1.16
   Acetyl-CoA + Octanoyl-CoA (n-C8:0CoA) ⇌ 3-Oxodecanoyl-CoA + Coenzyme A  (cytoplasm)
   Genes: fadI [b2342] or fadA [b3845]
   Rhea 31087, 31089; KEGG R03778; MetaNetX MNXR95198

14. 3-hydroxyacyl-CoA dehydrogenase (3-oxodecanoyl-CoA) (HACD4), EC 1.1.1.35, 1.1.1.211
   3-Oxodecanoyl-CoA + H+ + Nicotinamide adenine dinucleotide - reduced ⇌ (S)-3-Hydroxydecanoyl-CoA + Nicotinamide adenine dinucleotide  (cytoplasm)
   Genes: fadB [b3846] or fadJ [b2341]
   Rhea 31190, 31187; KEGG R04743; MetaNetX MNXR100545

15. 3-hydroxyacyl-CoA dehydratase (3-hydroxydecanoyl-CoA) (ECOAH4), EC 4.2.1.17, 4.2.1.74
   (S)-3-Hydroxydecanoyl-CoA ⇌ Trans-Dec-2-enoyl-CoA + H2O  (cytoplasm)
   Genes: fadB [b3846] or fadJ [b2341]
   Rhea 31193, 31191; KEGG R04744; MetaNetX MNXR97889

16. Acyl-CoA dehydrogenase (decanoyl-CoA) (ACOAD4f), EC 1.3.99.3
   Flavin adenine dinucleotide oxidized + Decanoyl-CoA (n-C10:0CoA) ⇌ Flavin adenine dinucleotide reduced + Trans-Dec-2-enoyl-CoA  (cytoplasm)
   Genes: fadE [b0221]
   MetaNetX MNXR95298

17. Acetyl-CoA C-acyltransferase (decanoyl-CoA) (r) (ACACT5r), EC 2.3.1.9
   Acetyl-CoA + Decanoyl-CoA (n-C10:0CoA) ⇌ 3-Oxododecanoyl-CoA + Coenzyme A  (cytoplasm)
   Genes: fadI [b2342] or fadA [b3845]
   MetaNetX MNXR95199

18. 3-hydroxyacyl-CoA dehydrogenase (3-oxododecanoyl-CoA) (HACD5), EC 1.1.1.35, 1.1.1.211
   3-Oxododecanoyl-CoA + H+ + Nicotinamide adenine dinucleotide - reduced ⇌ (S)-3-Hydroxydodecanoyl-CoA + Nicotinamide adenine dinucleotide  (cytoplasm)
   Genes: fadB [b3846] or fadJ [b2341]
   Rhea 31182, 31181; KEGG R04741; MetaNetX MNXR100546

19. 3-hydroxyacyl-CoA dehydratase (3-hydroxydodecanoyl-CoA) (ECOAH5), EC 4.2.1.17, 4.2.1.74
   (S)-3-Hydroxydodecanoyl-CoA ⇌ Trans-Dodec-2-enoyl-CoA + H2O  (cytoplasm)
   Genes: fadB [b3846] or fadJ [b2341]
   Rhea 31078, 31075; KEGG R04170; MetaNetX MNXR97890

20. Acyl-CoA dehydrogenase (dodecanoyl-CoA) (ACOAD5f), EC 1.3.99.3, 1.3.99.-, 1.3.3.6, 1.3.8.8, 1.3.8.7
   Flavin adenine dinucleotide oxidized + Dodecanoyl-CoA (n-C12:0CoA) ⇌ Flavin adenine dinucleotide reduced + Trans-Dodec-2-enoyl-CoA  (cytoplasm)
   Genes: fadE [b0221]
   Rhea 47298, 47296; KEGG R03857; MetaNetX MNXR95299

21. Acetyl-CoA C-acyltransferase (dodecanoyl-CoA) (r) (ACACT6r), EC 2.3.1.9, 2.3.1.16
   Acetyl-CoA + Dodecanoyl-CoA (n-C12:0CoA) ⇌ 3-Oxotetradecanoyl-CoA + Coenzyme A  (cytoplasm)
   Genes: fadI [b2342] or fadA [b3845]
   Rhea 31093, 31094; KEGG R03858; MetaNetX MNXR95201

22. 3-hydroxyacyl-CoA dehydrogenase (3-oxotetradecanoyl-CoA) (HACD6), EC 1.1.1.35, 1.1.1.211
   3-Oxotetradecanoyl-CoA + H+ + Nicotinamide adenine dinucleotide - reduced ⇌ (S)-3-Hydroxytetradecanoyl-CoA + Nicotinamide adenine dinucleotide  (cytoplasm)
   Genes: fadB [b3846] or fadJ [b2341]
   Rhea 31169, 31167; KEGG R04739; MetaNetX MNXR100547

23. 3-hydroxyacyl-CoA dehydratase (3-hydroxytetradecanoyl-CoA) (ECOAH6), EC 4.2.1.17, 4.2.1.74
   (S)-3-Hydroxytetradecanoyl-CoA ⇌ H2O + Trans-Tetradec-2-enoyl-CoA  (cytoplasm)
   Genes: fadB [b3846] or fadJ [b2341]
   Rhea 31173, 31171; KEGG R04740; MetaNetX MNXR97891

24. Acyl-CoA dehydrogenase (tetradecanoyl-CoA) (ACOAD6f), EC 1.3.99.3, 1.3.8.9, 1.3.99.-, 1.3.3.6, 1.3.8.8, 1.3.8.7
   Flavin adenine dinucleotide oxidized + Tetradecanoyl-CoA (n-C14:0CoA) ⇌ Flavin adenine dinucleotide reduced + Trans-Tetradec-2-enoyl-CoA  (cytoplasm)
   Genes: fadE [b0221]
   Rhea 28361, 28358; KEGG R03990; MetaNetX MNXR95300

25. Acetyl-CoA C-acyltransferase (tetradecanoyl-CoA) (r) (ACACT7r), EC 2.3.1.9, 2.3.1.16, 2.3.1.155
   Acetyl-CoA + Tetradecanoyl-CoA (n-C14:0CoA) ⇌ 3-Oxohexadecanoyl-CoA + Coenzyme A  (cytoplasm)
   Genes: fadI [b2342] or fadA [b3845]
   Rhea 18163, 18164; KEGG R03991; MetaNetX MNXR95203

26. 3-hydroxyacyl-CoA dehydrogenase (3-oxohexadecanoyl-CoA) (HACD7), EC 1.1.1.35, 1.1.1.211
   3-Oxohexadecanoyl-CoA + H+ + Nicotinamide adenine dinucleotide - reduced ⇌ (S)-3-Hydroxyhexadecanoyl-CoA + Nicotinamide adenine dinucleotide  (cytoplasm)
   Genes: fadB [b3846] or fadJ [b2341]
   Rhea 31161, 31160; KEGG R04737; MetaNetX MNXR100548

27. 3-hydroxyacyl-CoA dehydratase (3-hydroxyhexadecanoyl-CoA) (ECOAH7), EC 4.2.1.17, 4.2.1.74
   (S)-3-Hydroxyhexadecanoyl-CoA ⇌ H2O + Trans-Hexadec-2-enoyl-CoA  (cytoplasm)
   Genes: fadB [b3846] or fadJ [b2341]
   Rhea 31163, 31166; KEGG R04738; MetaNetX MNXR97892

28. Acyl-CoA dehydrogenase (hexadecanoyl-CoA) (ACOAD7f), EC 1.3.99.3, 1.3.8.9, 1.3.99.-, 1.3.3.6, 1.3.8.8, 1.3.8.7
   Flavin adenine dinucleotide oxidized + Palmitoyl-CoA (n-C16:0CoA) ⇌ Flavin adenine dinucleotide reduced + Trans-Hexadec-2-enoyl-CoA  (cytoplasm)
   Genes: fadE [b0221]
   Rhea 43449, 30748; KEGG R01279; MetaNetX MNXR95301

29. 3-cis-2-trans-enoyl-CoA isomerase (CTECOAI7), EC 5.3.3.8
   Hexadecenoyl-CoA (n-C16:1CoA) ⇌ Trans-Hexadec-2-enoyl-CoA  (cytoplasm)
   Genes: fadB [b3846]
   MetaNetX MNXR96941

30. Acetyl-CoA carboxylase (ACCOAC), EC 6.4.1.2
   Acetyl-CoA + ATP + Bicarbonate → ADP + Malonyl CoA + H+ + Phosphate  (cytoplasm)
   Genes: accA [b0185] and accD [b2316] and accB [b3255] and accC [b3256]
   Rhea 11308, 11311; KEGG R00742; MetaNetX MNXR95219

31. Malonyl-CoA-ACP transacylase (MCOATA), EC 2.3.1.85, 2.3.1.86, 2.3.1.0, 2.3.1.39, 2.3.1.-
   Acyl carrier protein + Malonyl CoA ⇌ Coenzyme A + Malonyl-[acyl-carrier protein]  (cytoplasm)
   Genes: acpP [b1094] and fabD [b1092]
   KEGG R01626; MetaNetX MNXR101421